One subsystem of Path2Models BMID000000140288, a genome-scale metabolic model of Mesorhizobium sp. (strain BNC1): 58 reactions and 122 genes.
The model assigns no subsystems; reactions are grouped by the KEGG pathway of their KEGG reaction, so a group may be only a fragment of its pathway. Arrows are two-way because the pipeline did not curate directions.

1. L-Glutamate:ammonia ligase (ADP-forming), EC 6.3.1.2
   H(+) + L-glutamine zwitterion + ADP + phosphate ⇌ NH4(+) + ATP + L-glutamate  (intracellular)
   Genes: Meso_0161 or Meso_1544 or Meso_1870 or MetaCyc_GI09_164_MONOMER or MetaCyc_GI09_1569_MONOMER or MetaCyc_GI09_1901_MONOMER
   KEGG R00253

2. L-glutamate:NAD+ oxidoreductase (deaminating), EC 1.4.1.2, 1.4.1.3, 1.4.1.4
   H2O + NAD(+) + L-glutamate ⇌ H(+) + NADH(2-) + NH4(+) + 2-oxoglutarate  (intracellular)
   Genes: Meso_3422 or Meso_2057 or Meso_2107 or Meso_2743 or Meso_2744 or Meso_3626 or MetaCyc_GI09_3482_MONOMER
   KEGG R00243

3. N2-Acetyl-L-ornithine:2-oxoglutarate aminotransferase, EC 2.6.1.11
   2-oxoglutarate + N(2)-acetyl-L-ornithine zwitterion ⇌ 2-acetamido-5-oxopentanoate + L-glutamate  (intracellular)
   Genes: Meso_0009 or MetaCyc_GI09_9_MONOMER
   KEGG R02283

4. N-acetyl-L-glutamate-5-semialdehyde:NADP+ 5-oxidoreductase (phosphrylating), EC 1.2.1.38
   H(+) + N-acetyl-L-gamma-glutamyl phosphate(3-) + NADPH ⇌ 2-acetamido-5-oxopentanoate + NADP(+) + phosphate  (intracellular)
   Genes: Meso_1161 or MetaCyc_GI09_1180_MONOMER
   KEGG R03443

5. (S)-1-pyrroline-5-carboxylate:NADP+ oxidoreductase, EC 1.5.1.12
   2 H2O + (S)-1-pyrroline-5-carboxylate + NADP(+) ⇌ H(+) + NADPH + L-glutamate  (intracellular)
   Genes: Meso_1325 or MetaCyc_GI09_1347_MONOMER
   KEGG R00708

6. (S)-1-pyrroline-5-carboxylate:NAD+ oxidoreductase, EC 1.5.1.-, 1.5.1.12
   2 H2O + (S)-1-pyrroline-5-carboxylate + NAD(+) ⇌ H(+) + NADH(2-) + L-glutamate  (intracellular)
   Genes: Meso_1325
   KEGG R00707

7. acetyl-CoA:L-glutamate N-acetyltransferase, EC 2.1.4.1, 2.3.1.1
   H(+) + CoA + N-acetyl-L-glutamate(2-) ⇌ acetyl-CoA(4-) + L-glutamate  (intracellular)
   Genes: Meso_3012 or MetaCyc_GI09_3066_MONOMER
   KEGG R00259

8. N2-Acetyl-L-ornithine:L-glutamate N-acetyltransferase, EC 2.3.1.35
   L-ornithinium(1+) + N-acetyl-L-glutamate(2-) ⇌ N(2)-acetyl-L-ornithine zwitterion + L-glutamate  (intracellular)
   Genes: Meso_3012 or MetaCyc_GI09_3066_MONOMER
   KEGG R02282

9. N2-Acetyl-L-ornithine amidohydrolase, EC 3.5.1.14, 3.5.1.16
   H2O + N(2)-acetyl-L-ornithine zwitterion ⇌ L-ornithinium(1+) + acetate  (intracellular)
   Genes: Meso_3012 or MetaCyc_GI09_1848_MONOMER
   KEGG R00669

10. Carbamoyl-phosphate:L-ornithine carbamoyltransferase, EC 2.1.3.3
   H(+) + L-citrulline zwitterion + phosphate ⇌ L-ornithinium(1+) + carbamoyl phosphate(2-)  (intracellular)
   Genes: Meso_2240 or MetaCyc_GI09_8_MONOMER or MetaCyc_GI09_2278_MONOMER
   KEGG R01398

11. L-Arginine amidinohydrolase, EC 3.5.3.1
   H2O + L-argininium(1+) ⇌ L-ornithinium(1+) + urea  (intracellular)
   Genes: Meso_3963 or MetaCyc_GI09_4029_MONOMER
   KEGG R00551

12. L-ornithine carboxy-lyase (putrescine-forming), EC 4.1.1.17
   H(+) + L-ornithinium(1+) ⇌ putrescine + CO(2)  (intracellular)
   Genes: Meso_2027 or Meso_2715 or MetaCyc_GI09_2762_MONOMER
   KEGG R00670

13. Urea amidohydrolase, EC 3.5.1.5
   2 H(+) + urea + H2O ⇌ CO(2) + 2 NH4(+)  (intracellular)
   Genes: Meso_2681 or Meso_2683 or Meso_2684 or MetaCyc_GI09_2726_MONOMER or MetaCyc_GI09_2728_MONOMER or MetaCyc_GI09_2729_MONOMER
   KEGG R00131

14. ATP:carbamate phosphotransferase, EC 2.7.2.2
   2 H(+) + carbamoyl phosphate(2-) + ADP ⇌ CO(2) + NH4(+) + ATP  (intracellular)
   Genes: Meso_2239 or Meso_3874 or MetaCyc_GI09_2277_MONOMER or MetaCyc_GI09_3937_MONOMER
   KEGG R00150

15. Carbon-dioxide:ammonia ligase (ADP-forming,carbamate-phosphorylating), EC 6.3.4.16
   3 H(+) + carbamoyl phosphate(2-) + 2 ADP + phosphate ⇌ CO(2) + NH4(+) + H2O + 2 ATP  (intracellular)
   Genes: Meso_2239 or Meso_3874 or MetaCyc_GI09_1033_MONOMER
   KEGG R00149

16. N2-succinyl-L-arginine iminohydrolase (decarboxylating), EC 2.6.1.69, 3.5.3.23
   2 H(+) + N(2)-(3-carboxylatopropionyl)-L-arginine(1-) + 2 H2O ⇌ N(2)-succinyl-L-ornithinate(1-) + CO(2) + 2 NH4(+)  (intracellular)
   KEGG R04189

17. L-arginine carboxy-lyase (agmatine-forming), EC 4.1.1.19
   H(+) + L-argininium(1+) ⇌ CO(2) + agmatinium(2+)  (intracellular)
   KEGG R00566

18. Agmatine amidinohydrolase, EC 3.5.3.11
   H2O + agmatinium(2+) ⇌ urea + putrescine  (intracellular)
   Genes: Meso_1162 or MetaCyc_GI09_1181_MONOMER
   KEGG R01157

19. Creatine amidinohydrolase, EC 3.5.3.3
   H2O + creatine zwitterion ⇌ urea + sarcosine  (intracellular)
   KEGG R01566

20. 4-Guanidinobutanamide amidohydrolase, EC 3.5.1.4
   H2O + 4-guanidiniumylbutanamide(1+) ⇌ 4-guanidinobutanoic acid zwitterion + NH4(+)  (intracellular)
   Genes: Meso_2296 or MetaCyc_GI09_348_MONOMER or MetaCyc_GI09_2334_MONOMER or MetaCyc_GI09_2417_MONOMER or MetaCyc_GI09_2761_MONOMER
   KEGG R03180

21. R07415, EC 1.4.3.-
   gamma-L-glutamylputrescinium(1+) + H2O + dioxygen ⇌ gamma-glutamyl-gamma-aminobutyraldehyde + NH4(+) + hydrogen peroxide  (intracellular)
   Genes: Meso_0160
   KEGG R07415

22. R07417, EC 1.2.1.-
   H(+) + H(+) + NADH(2-) + 4-(L-gamma-glutamylamino)butanoate ⇌ gamma-glutamyl-gamma-aminobutyraldehyde + H2O + NAD(+)  (intracellular)
   Genes: Meso_0566
   KEGG R07417

23. R07418, EC 1.2.1.-
   2 H(+) + 4-(L-gamma-glutamylamino)butanoate + NADPH ⇌ gamma-glutamyl-gamma-aminobutyraldehyde + H2O + NADP(+)  (intracellular)
   Genes: Meso_0566
   KEGG R07418

24. L-Proline:NADP+ 5-oxidoreductase, EC 1.5.1.2
   2 H(+) + (S)-1-pyrroline-5-carboxylate + NADPH ⇌ L-proline + NADP(+)  (intracellular)
   Genes: Meso_0151 or Meso_1325 or MetaCyc_GI09_154_MONOMER
   KEGG R01251

25. trans-4-Hydroxy-L-proline:NADP+ 5-oxidoreductase, EC 1.5.1.12, 1.5.1.2
   H(+) + H(+) + NADPH + 1-pyrroline-3-hydroxy-5-carboxylate ⇌ NADP(+) + trans-4-hydroxy-L-proline zwitterion  (intracellular)
   Genes: Meso_0151
   KEGG R03293

26. trans-4-Hydroxy-L-proline:NAD+ 5-oxidoreductase, EC 1.5.1.12, 1.5.1.2
   H(+) + H(+) + NADH(2-) + 1-pyrroline-3-hydroxy-5-carboxylate ⇌ NAD(+) + trans-4-hydroxy-L-proline zwitterion  (intracellular)
   Genes: Meso_0151
   KEGG R03291

27. trans-4-Hydroxy-L-proline:(acceptor) oxidoreductase, EC 1.5.-.-, 1.5.1.12, 1.5.99.8
   H(+) + FADH2 + 1-pyrroline-3-hydroxy-5-carboxylate ⇌ trans-4-hydroxy-L-proline zwitterion + FAD  (intracellular)
   Genes: Meso_0151
   KEGG R03295

28. L-Proline:NAD+ 5-oxidoreductase, EC 1.5.1.2, 1.5.99.8
   H(+) + H(+) + NADH(2-) + (S)-1-pyrroline-5-carboxylate ⇌ L-proline + NAD(+)  (intracellular)
   Genes: Meso_0151 or Meso_1325
   KEGG R01248

29. L-1-Pyrroline-3-hydroxy-5-carboxylate:NAD+ oxidoreductase, EC 1.5.1.-, 1.5.1.12
   2 H2O + NAD(+) + 1-pyrroline-3-hydroxy-5-carboxylate ⇌ H(+) + NADH(2-) + 4-hydroxy-L-glutamate(1-)  (intracellular)
   Genes: Meso_1325 or MetaCyc_GI09_1347_MONOMER
   KEGG R04444

30. L-1-Pyrroline-3-hydroxy-5-carboxylate:NADP+ oxidoreductase, EC 1.5.1.12
   2 H2O + NADP(+) + 1-pyrroline-3-hydroxy-5-carboxylate ⇌ H(+) + 4-hydroxy-L-glutamate(1-) + NADPH  (intracellular)
   Genes: Meso_1325
   KEGG R04445

31. L-erythro-4-Hydroxyglutamate:NAD+ oxidoreductase, EC 1.5.1.12, 1.5.99.8
   H2O + L-4-hydroxyglutamate semialdehyde + NAD(+) ⇌ 2 H(+) + NADH(2-) + 4-hydroxy-L-glutamate(1-)  (intracellular)
   Genes: Meso_1325
   KEGG R05051

32. L-erythro-4-hydroxyglutamate:2-oxoglutarate aminotransferase, EC 2.6.1.1, 2.6.1.23
   2-oxoglutarate + 4-hydroxy-L-glutamate(1-) ⇌ L-glutamate + D-4-hydroxy-2-oxoglutarate  (intracellular)
   Genes: Meso_2107 or Meso_3626 or Meso_1614 or Meso_2359
   KEGG R05052

33. D-Aspartate:2-oxoglutarate aminotransferase, EC 2.6.1.21
   4-hydroxy-L-glutamate(1-) + oxaloacetate ⇌ D-4-hydroxy-2-oxoglutarate + D-aspartate(1-)  (intracellular)
   Genes: Meso_1614 or Meso_2359 or Meso_2107 or Meso_3626
   KEGG R05053

34. D-4-Hydroxy-2-oxoglutarate glyoxylate-lyase, EC 4.1.1.3, 4.1.2.14, 4.1.3.16
   pyruvate + glyoxylate ⇌ D-4-hydroxy-2-oxoglutarate  (intracellular)
   Genes: Meso_2733
   KEGG R00471

35. L-Glutamate 5-semialdehyde:NAD+ oxidoreductase, EC 1.5.1.12
   H2O + L-glutamic 5-semialdehyde zwitterion + NAD(+) ⇌ 2 H(+) + NADH(2-) + L-glutamate  (intracellular)
   Genes: Meso_1325
   KEGG R00245

36. ATP:L-glutamate 5-phosphotransferase, EC 2.7.2.11
   ATP + L-glutamate ⇌ L-gamma-glutamyl phosphate(2-) + ADP  (intracellular)
   Genes: Meso_3457 or MetaCyc_GI09_3517_MONOMER
   KEGG R00239

37. L-glutamate-5-semialdehyde:NADP+ 5-oxidoreductase (phosphorylating), EC 1.2.1.41
   H(+) + L-gamma-glutamyl phosphate(2-) + NADPH ⇌ L-glutamic 5-semialdehyde zwitterion + NADP(+) + phosphate  (intracellular)
   Genes: Meso_3456 or MetaCyc_GI09_3516_MONOMER
   KEGG R03313

38. R03314
   H(+) + H2O + (S)-1-pyrroline-5-carboxylate ⇌ L-glutamic 5-semialdehyde zwitterion  (intracellular)
   KEGG R03314

39. 4-Aminobutyraldehyde:NAD+ oxidoreductase, EC 1.2.1.3
   H2O + 4-ammoniobutanal + NADP(+) ⇌ 2 H(+) + 4-aminobutanoate + NADPH  (intracellular)
   Genes: Meso_0313 or Meso_1958 or Meso_2524 or Meso_3627 or Meso_3974 or Meso_4607
   KEGG R01986

40. 4-aminobutanal:NAD+ 1-oxidoreductase, EC 1.2.1.-, 1.2.1.19, 1.2.1.3
   H2O + 4-ammoniobutanal + NAD(+) ⇌ 2 H(+) + NADH(2-) + 4-aminobutanoate  (intracellular)
   Genes: Meso_0313 or Meso_1958 or Meso_2524 or Meso_3627 or Meso_3974 or Meso_4607
   KEGG R02549

41. N4-Acetylaminobutanal:NAD+ oxidoreductase, EC 1.2.1.3
   2 H(+) + NADH(2-) + 4-acetamidobutanoate ⇌ 4-acetamidobutanal + H2O + NAD(+)  (intracellular)
   Genes: Meso_0313 or Meso_1958 or Meso_2524 or Meso_3627 or Meso_3974 or Meso_4607 or MetaCyc_GI09_318_MONOMER or MetaCyc_GI09_812_MONOMER or MetaCyc_GI09_833_MONOMER or MetaCyc_GI09_852_MONOMER or MetaCyc_GI09_1900_MONOMER or MetaCyc_GI09_1992_MONOMER or MetaCyc_GI09_2532_MONOMER or MetaCyc_GI09_2697_MONOMER or MetaCyc_GI09_2973_MONOMER or MetaCyc_GI09_3364_MONOMER or MetaCyc_GI09_3651_MONOMER or MetaCyc_GI09_3690_MONOMER or MetaCyc_GI09_3829_MONOMER or MetaCyc_GI09_4040_MONOMER
   KEGG R05050

42. N-succinyl-L-glutamate 5-semialdehyde:NAD+ oxidoreductase, EC 1.2.1.71
   2 H(+) + NADH(2-) + N-(3-carboxylatopropanoyl)-L-glutamate(3-) ⇌ N-succinyl-L-glutamic 5-semialdehyde(2-) + H2O + NAD(+)  (intracellular)
   Genes: MetaCyc_GI09_318_MONOMER or MetaCyc_GI09_812_MONOMER or MetaCyc_GI09_833_MONOMER or MetaCyc_GI09_852_MONOMER or MetaCyc_GI09_1900_MONOMER or MetaCyc_GI09_1992_MONOMER or MetaCyc_GI09_2532_MONOMER or MetaCyc_GI09_2697_MONOMER or MetaCyc_GI09_2973_MONOMER or MetaCyc_GI09_3364_MONOMER or MetaCyc_GI09_3651_MONOMER or MetaCyc_GI09_3690_MONOMER or MetaCyc_GI09_3829_MONOMER or MetaCyc_GI09_4040_MONOMER
   KEGG R05049

43. N2-succinyl-L-ornithine:2-oxoglutarate 5-aminotransferase, EC 2.6.1.81
   N(2)-succinyl-L-ornithinate(1-) + 2-oxoglutarate ⇌ N-succinyl-L-glutamic 5-semialdehyde(2-) + L-glutamate  (intracellular)
   Genes: MetaCyc_GI09_9_MONOMER
   KEGG R04217

44. L-Glutamine amidohydrolase, EC 1.4.1.13, 1.4.7.1, 3.5.1.2, 3.5.1.38, 4.3.3.6, 6.3.5.4, 6.3.5.5
   H2O + L-glutamine zwitterion ⇌ NH4(+) + L-glutamate  (intracellular)
   Genes: Meso_0161 or Meso_1544 or Meso_1870 or MetaCyc_GI09_1033_MONOMER or MetaCyc_GI09_2507_MONOMER or MetaCyc_GI09_2932_MONOMER or MetaCyc_GI09_2120_MONOMER or MetaCyc_GI09_2132_MONOMER
   KEGG R00256

45. L-Glutamate:NADP+ oxidoreductase (deaminating), EC 1.4.1.13, 1.4.1.2, 1.4.1.3, 1.4.1.4
   H2O + NADP(+) + L-glutamate ⇌ H(+) + NH4(+) + 2-oxoglutarate + NADPH  (intracellular)
   Genes: Meso_2057 or Meso_2107 or Meso_2743 or Meso_2744 or Meso_3422 or Meso_3626 or MetaCyc_GI09_2791_MONOMER
   KEGG R00248

46. N2-(D-1,3-dicarboxypropyl)-L-arginine:NADP+ oxidoreductase (L-arginine-forming), EC 1.5.1.19
   H2O + D-nopalinate(1-) + NADP(+) ⇌ H(+) + 2-oxoglutarate + NADPH + L-argininium(1+)  (intracellular)
   Genes: MetaCyc_GI09_2431_MONOMER
   KEGG R00563

47. 2-(Nomega-L-arginino)succinate arginine-lyase (fumarate-forming), EC 4.3.2.1
   L-argininium(1+) + fumarate(2-) ⇌ (N(omega)-L-arginino)succinate(1-)  (intracellular)
   Genes: Meso_0564 or Meso_2366 or Meso_2390 or Meso_2392 or Meso_3038 or MetaCyc_GI09_571_MONOMER or MetaCyc_GI09_2404_MONOMER or MetaCyc_GI09_2428_MONOMER or MetaCyc_GI09_2674_MONOMER or MetaCyc_GI09_2430_MONOMER or MetaCyc_GI09_3093_MONOMER
   KEGG R01086

48. L-Citrulline:L-aspartate ligase (AMP-forming), EC 6.3.4.5
   H(+) + diphosphate(3-) + AMP + (N(omega)-L-arginino)succinate(1-) ⇌ L-citrulline zwitterion + ATP + L-aspartate(1-)  (intracellular)
   Genes: Meso_3344 or MetaCyc_GI09_3403_MONOMER
   KEGG R01954

49. L-Arginine iminohydrolase, EC 3.5.3.15, 3.5.3.6
   H2O + L-argininium(1+) ⇌ NH4(+) + L-citrulline zwitterion  (intracellular)
   Genes: Meso_2241 or MetaCyc_GI09_2279_MONOMER
   KEGG R00552

50. L-Arginine,NADPH:oxygen oxidoreductase (nitric-oxide-forming), EC 1.14.13.165, 1.14.13.39
   4 H2O + 2 L-citrulline zwitterion + 2 nitric oxide + 3 NADP(+) ⇌ H(+) + 4 dioxygen + 3 NADPH + 2 L-argininium(1+)  (intracellular)
   Genes: Meso_2241
   KEGG R00557

51. L-arginine:pyruvate aminotransferase, EC 2.6.1.84
   pyruvate + L-argininium(1+) ⇌ 5-guanidino-2-oxopentanoate + L-alanine zwitterion  (intracellular)
   Genes: Meso_1479
   KEGG R08197

52. L-ornithine ammonia-lyase (cyclizing; L-proline-forming), EC 4.3.1.12
   L-ornithinium(1+) ⇌ L-proline + NH4(+)  (intracellular)
   Genes: Meso_2974 or Meso_3311 or Meso_3962 or Meso_4368 or MetaCyc_GI09_3737_MONOMER or MetaCyc_GI09_3370_MONOMER or MetaCyc_GI09_4028_MONOMER or MetaCyc_GI09_4440_MONOMER
   KEGG R00671

53. L-proline:(acceptor) oxidoreductase, EC 1.5.99.8
   H(+) + AH2 + (S)-1-pyrroline-5-carboxylate ⇌ L-proline + an oxidized electron acceptor  (intracellular)
   Genes: Meso_1325 or Meso_0151
   KEGG R01253

54. proline racemase, EC 5.1.1.4
   D-proline zwitterion ⇌ L-proline  (intracellular)
   Genes: MetaCyc_GI09_1614_MONOMER
   KEGG R01255

55. N-succinyl-L-glutamate amidohydrolase, EC 3.5.1.96
   succinate(2-) + L-glutamate ⇌ N-(3-carboxylatopropanoyl)-L-glutamate(3-) + H2O  (intracellular)
   Genes: MetaCyc_GI09_3190_MONOMER
   KEGG R00411

56. ATP:N-acetyl-L-glutamate 5-phosphotransferase, EC 2.7.2.8
   ATP + N-acetyl-L-glutamate(2-) ⇌ N-acetyl-L-gamma-glutamyl phosphate(3-) + ADP  (intracellular)
   Genes: Meso_0380 or MetaCyc_GI09_386_MONOMER
   KEGG R02649

57. N-Methylimidazolidine-2,4-dione amidohydrolase (ATP-hydrolysing), EC 3.5.2.14
   2 H(+) + N-carbamoylsarcosinate + ADP + phosphate ⇌ N-methylhydantoin + 2 H2O + ATP  (intracellular)
   Genes: Meso_2646 or Meso_2647 or Meso_3731 or Meso_3732
   KEGG R03187

58. Creatinine amidohydrolase, EC 3.5.2.10
   creatinine + H2O ⇌ creatine zwitterion  (intracellular)
   Genes: Meso_0078 or Meso_1860 or Meso_2844 or MetaCyc_GI09_79_MONOMER or MetaCyc_GI09_2892_MONOMER
   KEGG R01884

Genes: Meso_2681, Meso_2683, Meso_2684, MetaCyc_GI09_2726_MONOMER, MetaCyc_GI09_2728_MONOMER, MetaCyc_GI09_2729_MONOMER, Meso_2239, Meso_3874, MetaCyc_GI09_2277_MONOMER, MetaCyc_GI09_3937_MONOMER, Meso_3344, MetaCyc_GI09_3403_MONOMER, Meso_0564, Meso_2366, Meso_2390, Meso_2392, Meso_3038, MetaCyc_GI09_571_MONOMER, MetaCyc_GI09_2404_MONOMER, MetaCyc_GI09_2428_MONOMER, MetaCyc_GI09_2674_MONOMER, MetaCyc_GI09_2430_MONOMER, MetaCyc_GI09_3093_MONOMER, Meso_3422, Meso_2057, Meso_2107, Meso_2743, Meso_2744, Meso_3626, MetaCyc_GI09_3482_MONOMER, Meso_0161, Meso_1544, Meso_1870, MetaCyc_GI09_164_MONOMER, MetaCyc_GI09_1569_MONOMER, MetaCyc_GI09_1901_MONOMER, Meso_1325, MetaCyc_GI09_1347_MONOMER, Meso_2240, MetaCyc_GI09_8_MONOMER, MetaCyc_GI09_2278_MONOMER, Meso_3963, MetaCyc_GI09_4029_MONOMER, Meso_3012, MetaCyc_GI09_3066_MONOMER, Meso_0380, MetaCyc_GI09_386_MONOMER, Meso_1161, MetaCyc_GI09_1180_MONOMER, Meso_0009, MetaCyc_GI09_9_MONOMER, Meso_0151, MetaCyc_GI09_154_MONOMER, Meso_1614, Meso_2359, Meso_2733, Meso_2646, Meso_2647, Meso_3731, Meso_3732, Meso_1479, Meso_2296, MetaCyc_GI09_348_MONOMER, MetaCyc_GI09_2334_MONOMER, MetaCyc_GI09_2417_MONOMER, MetaCyc_GI09_2761_MONOMER, Meso_1162, MetaCyc_GI09_1181_MONOMER, Meso_2027, Meso_2715, MetaCyc_GI09_2762_MONOMER, Meso_3457, MetaCyc_GI09_3517_MONOMER, Meso_3456, MetaCyc_GI09_3516_MONOMER, Meso_0160, Meso_0566, Meso_0313, Meso_1958, Meso_2524, Meso_3627, Meso_3974, Meso_4607, MetaCyc_GI09_318_MONOMER, MetaCyc_GI09_812_MONOMER, MetaCyc_GI09_833_MONOMER, MetaCyc_GI09_852_MONOMER, MetaCyc_GI09_1900_MONOMER, MetaCyc_GI09_1992_MONOMER, MetaCyc_GI09_2532_MONOMER, MetaCyc_GI09_2697_MONOMER, MetaCyc_GI09_2973_MONOMER, MetaCyc_GI09_3364_MONOMER, MetaCyc_GI09_3651_MONOMER, MetaCyc_GI09_3690_MONOMER, MetaCyc_GI09_3829_MONOMER, MetaCyc_GI09_4040_MONOMER, Meso_2241, MetaCyc_GI09_2279_MONOMER, Meso_2974, Meso_3311, Meso_3962, Meso_4368, MetaCyc_GI09_3737_MONOMER, MetaCyc_GI09_3370_MONOMER, MetaCyc_GI09_4028_MONOMER, MetaCyc_GI09_4440_MONOMER, Meso_0078, Meso_1860, Meso_2844, MetaCyc_GI09_79_MONOMER, MetaCyc_GI09_2892_MONOMER, MetaCyc_GI09_1033_MONOMER, MetaCyc_GI09_2507_MONOMER, MetaCyc_GI09_2932_MONOMER, MetaCyc_GI09_2120_MONOMER, MetaCyc_GI09_2132_MONOMER, MetaCyc_GI09_1848_MONOMER, MetaCyc_GI09_2791_MONOMER, MetaCyc_GI09_3190_MONOMER, MetaCyc_GI09_1614_MONOMER, MetaCyc_GI09_2431_MONOMER

Subsystem: Arginine and proline metabolism